luteolin triglucuronide degradation in an organism or community that the file does not name
Subsystem of R_gnavus (DriesClose/Validation-PaRMMoSaHN), a genome-scale metabolic model of an organism or community that the file does not name. It holds 5 reactions and 3 genes.

1. methanol:hydrogen-peroxide oxidoreductase (rxn00427_c0), EC 1.11.1.6, 1.11.1.21
   H2O2 + Methanol -> 2 H2O + Formaldehyde  (cytosol)
   Genes: BPNJPA_04555 or BPNJPA_04560

2. beta-D-glucuronoside glucuronosohydrolase (rxn11513_c0), EC 3.2.1.31
   H2O + Luteolin 7-O-[beta-D-glucuronosyl-(1->2)-beta-D-glucuronide]-4'-O-beta-D- glucuronide -> Glucuronate + Luteolin 7-O-beta-D-diglucuronide  (cytosol)
   Genes: BPNJPA_15180

3. SN38 glucuronide glucuronosohydrolase (rxn11788_c0), EC 3.2.1.31
   H2O + SN-38G -> Glucuronate + SN-38  (cytosol)
   Genes: BPNJPA_15180

4. beta-D-glucuronoside glucuronosohydrolase (rxn15725_c0), EC 3.2.1.31
   H2O + Luteolin 7-O-[beta-D-glucuronosyl-(1->2)-beta-D-glucuronide]-4'-O-beta-D- glucuronide -> Luteolin 7-O-beta-D-diglucuronide + beta-D-Glucuronic acid  (cytosol)
   Genes: BPNJPA_15180

5. SN38 glucuronide glucuronosohydrolase (rxn15727_c0), EC 3.2.1.31
   H2O + SN-38G -> SN-38 + beta-D-Glucuronic acid  (cytosol)
   Genes: BPNJPA_15180